Glycolysis / Gluconeogenesis in an organism or community that the file does not name
Subsystem of SRR9222445.asm1 (Gibbons-Lab/2021_microbiome_course_data), a genome-scale metabolic model of an organism or community that the file does not name. It holds 28 reactions and 46 genes.
The model file names no subsystems; reactions are grouped by the subsystem or pathway that their identifiers have in BiGG, VMH, KEGG or MetaCyc, so a group may be only a fragment of its pathway.

reaction | equation | compartment | EC | gene rule | PMID
ALCD2y: Alcohol dehydrogenase (ethanol, NADP) | Ethanol + NADP+ ⇌ Acetaldehyde + H+ + NADPH | cytosol | 1.1.1.1, 1.1.1.184, 1.1.1.2, 1.1.1.21, 1.1.1.71 | k141_1014_28 or k141_904_77 | -
ENO: Enolase | D-Glycerate 2-phosphate ⇌ H2O + Phosphoenolpyruvate | cytosol | 4.2.1.11 | k141_1020_47 | -
PYK: Pyruvate kinase | ADP + H+ + Phosphoenolpyruvate → ATP + Pyruvate | cytosol | 2.7.1.40 | k141_1098_204 or k141_1098_34 or k141_359_162 or k141_776_229 | -
LDH_L: L-lactate dehydrogenase | L-Lactate + NAD+ ⇌ H+ + NADH + Pyruvate | cytosol | 1.1.1.27 | k141_359_100 | -
PDH: Pyruvate dehydrogenase | CoA + NAD+ + Pyruvate → Acetyl-CoA + CO2 + NADH | cytosol | 1.2.1.51, 1.2.4.1, 1.8.1.4, 2.3.1.12 | k141_1062_83 or k141_1062_84 or (k141_1062_83 and k141_1062_84) or (k141_1062_85 and k141_1166_90) or (k141_1062_83 and k141_1062_84 and k141_1062_85) | -
PPS: Phosphoenolpyruvate synthase | ATP + H2O + Pyruvate → AMP + 2 H+ + Phosphoenolpyruvate + Phosphate | cytosol | 2.7.9.2 | k141_776_246 | -
G1PP: Glucose-1-phosphatase | D-Glucose 1-phosphate + H2O → D-Glucose + Phosphate | cytosol | 3.1.3.10 | k141_224_41 or k141_776_420 or k141_830_178 | -
GALM1: Aldose 1-epimerase (glucose) | D-Glucose (glc__bD_c) ⇌ D-Glucose (glc__D_c) | cytosol | - | k141_1062_28 | -
HEX1: Hexokinase (D-glucose:ATP) | ATP + D-Glucose → ADP + D-Glucose 6-phosphate + H+ | cytosol | 2.7.1.1, 2.7.1.2 | k141_1147_166 or k141_255_1 or k141_830_66 | -
G6PP: Glucose-6-phosphate phosphatase | D-Glucose 6-phosphate + H2O → D-Glucose + Phosphate | cytosol | 3.1.3.58, 3.1.3.9 | k141_224_41 or k141_359_49 | -
PGI: Glucose-6-phosphate isomerase | D-Glucose 6-phosphate ⇌ D-Fructose 6-phosphate | cytosol | 5.3.1.9 | k141_1014_14 | -
F6PA: Fructose 6-phosphate aldolase | D-Fructose 6-phosphate ⇌ Dihydroxyacetone + Glyceraldehyde 3-phosphate | cytosol | 4.1.2 | k141_1014_115 | -
FBA: Fructose-bisphosphate aldolase | D-Fructose 1,6-bisphosphate ⇌ Dihydroxyacetone phosphate + Glyceraldehyde 3-phosphate | cytosol | 4.1.2.13 | k141_1020_20 or k141_776_414 or k141_805_185 | -
TPI: Triose-phosphate isomerase | Dihydroxyacetone phosphate ⇌ Glyceraldehyde 3-phosphate | cytosol | 5.3.1.1 | k141_1020_21 or k141_1147_46 | -
GAPD: Glyceraldehyde-3-phosphate dehydrogenase | Glyceraldehyde 3-phosphate + NAD+ + Phosphate ⇌ 3-Phospho-D-glyceroyl phosphate + H+ + NADH | cytosol | 1.2.1.12, 1.2.1.59 | k141_1020_22 or k141_776_329 | -
GAPDi_nadp: Glyceraldehyde-3-phosphate dehydrogenase (NAD(P)+) (phosphorylating) | 3-Phospho-D-glyceroyl phosphate + H+ + NADPH → Glyceraldehyde 3-phosphate + NADP+ + Phosphate | cytosol | 1.2.1.13, 1.2.1.59 | k141_1020_22 or k141_776_329 | -
GD3P2 | Glyceraldehyde 3-phosphate + H2O + NADP+ → 3-Phospho-D-glycerate + 2 H+ + NADPH | cytosol | - | k141_776_438 | -
PGK: Phosphoglycerate kinase | 3-Phospho-D-glycerate + ATP ⇌ 3-Phospho-D-glyceroyl phosphate + ADP | cytosol | 2.7.2.3 | k141_1020_21 | -
PGM: Phosphoglycerate mutase | D-Glycerate 2-phosphate ⇌ 3-Phospho-D-glycerate | cytosol | 5.4.2.1, 5.4.2.11, 5.4.2.12 | k141_1084_156 or k141_1166_110 | -
G6PI3: Glucose 6 phosphate isomerase | Beta D glucose 6 phosphate ⇌ D-Fructose 6-phosphate | cytosol | 5.3.1.9 | k141_1014_14 | -
PFK: Phosphofructokinase | ATP + D-Fructose 6-phosphate → ADP + D-Fructose 1,6-bisphosphate + H+ | cytosol | 2.7.1.11 | k141_1147_48 or k141_805_92 | -
FBP: Fructose-bisphosphatase | D-Fructose 1,6-bisphosphate + H2O → D-Fructose 6-phosphate + Phosphate | cytosol | 3.1.3.11 | k141_224_136 or k141_359_85 or k141_359_97 or k141_776_347 or k141_776_420 | -
PGI1c: Glucose-6-phosphateisomerase,glycosome | Alpha-D-glucose 6 phosphate ⇌ D-Fructose 6-phosphate | cytosol | - | k141_1014_14 | -
G1PPpp: Glucose-1-phosphatase | D-Glucose 1-phosphate + H2O → D-Glucose + Phosphate | periplasm | 3.1.3.10 | k141_220_7 | -
GCCc: Glycine-cleavage complex | Dihydrolipolprotein H2S2X + NAD+ → H+ + Lipoylprotein S2X + NADH | cytosol | 1.8.1.4 | k141_1062_83 or (k141_1062_60 and k141_1062_61) or (k141_1062_83 and k141_1147_6) | -
GLGC: Glucose-1-phosphate adenylyltransferase | ATP + D-Glucose 1-phosphate + H+ → ADPglucose + Diphosphate | cytosol | 2.7.7.27 | k141_359_23 or k141_776_313 | -
GLUKA_1: Glucokinase/hexokinase (glc-A) | ATP + Alpha D-glucose → ADP + Alpha-D-glucose 6 phosphate + H+ | cytosol | - | k141_1147_166 | -
PEPCK_re: Phosphoenolpyruvate carboxykinase (GTP) | GTP + Oxaloacetate → CO2 + GDP + Phosphoenolpyruvate | cytosol | 4.1.1.32 | k141_830_28 | -